One subsystem of filtered-Reactions.tbl (DriesClose/Validation-PaRMMoSaHN), a genome-scale metabolic model of an organism or community that the file does not name: 5 reactions and 1 gene.

1. acyl-CoA oxidase (octadecanoyl-CoA), peroxisomal, EC 1.3.3.6
   H+ + O2 + strcoa => H2O2 + (2E)-Octadecenoyl-CoA  (cytosol)
   Genes: BPNJPA_01080

2. acyl-CoA oxidase (hexadecanoyl-CoA), peroxisomal, EC 1.3.3.6
   O2 + Palmitoyl-CoA => H2O2 + (2E)-Hexadecenoyl-CoA  (cytosol)
   Genes: BPNJPA_01080

3. acyl-CoA oxidase, EC 1.3.3.6
   O2 + Myristoyl-CoA => H2O2 + (2E)-Tetradecenoyl-CoA  (cytosol)
   Genes: BPNJPA_01080

4. acyl-CoA oxidase (dodecanoyl-CoA), peroxisomal, EC 1.3.3.6
   O2 + Lauroyl-CoA => H2O2 + (2E)-Dodecenoyl-CoA  (cytosol)
   Genes: BPNJPA_01080

5. acyl-CoA oxidase (decanoyl-CoA), peroxisomal, EC 1.3.3.6
   O2 + Decanoyl-CoA => H2O2 + (2E)-Decenoyl-CoA  (cytosol)
   Genes: BPNJPA_01080

Subsystem: 6-gingerol analog biosynthesis (engineered)